Glutathione metabolism in Homo sapiens
Subsystem of blankName (saracardoso/Metabolic_Models), a genome-scale metabolic model of Homo sapiens. It holds 17 reactions and 33 genes.

1. MAR03933, EC 1.1.1.284
   formylglutathione + H+ + NADH ⇌ hydroxymethylglutathione + NAD+  (cytosol)
   Genes: ADH5
   Evidence: PMID 18288723

2. MAR03937, EC 3.1.2.12
   formylglutathione + H2O → formate + GSH + H+  (cytosol)
   Genes: ESD
   Evidence: PMID 18288723

3. MAR04116, EC 1.11.1.9, 1.11.1.15
   2 GSH + H2O2 → GSSG + 2 H2O  (cytosol)
   Genes: GPX7 or PRDX1 or PRDX6 or PRDX5 or GPX8 or PRDX3 or GPX4 or PRDX2 or GPX2 or GPX6 or GPX3 or GPX5 or GPX1
   Evidence: PMID 12427732, 2229017, 25178, 28781, 4209402, 6882790, 7437054 Closed in the default model.

4. MAR03868, EC 1.8.1.7
   GSSG + H+ + NADH → 2 GSH + NAD+  (cytosol)
   Genes: GSR
   Evidence: PMID 10781871, 12821209, 237878, 31912, 4380255, 8981046, 9621574

5. MAR04175, EC 2.3.2.2, 3.4.11.4
   GSH + H2O → cys-gly + glutamate  (cytosol)
   Genes: GGT5 or GGT1 or GGTLC2 or GGT7 or GGT2P or GGT6 or GGTLC3
   Evidence: PMID 1968061, 3511062 Closed in the default model.

6. MAR04328, EC 3.4.11.1, 3.4.11.2
   cys-gly + H2O → cysteine + glycine  (cytosol)
   Genes: LAP3 or NPEPPS or ANPEP
   Evidence: PMID 16189153, 9751082 Closed in the default model.

7. MAR04324, EC 6.3.2.2
   ATP + cysteine + glutamate → ADP + gamma-glutamyl-cysteine + H+ + Pi  (cytosol)
   Genes: GCLC and GCLM
   Evidence: PMID 10218110, 10978506

8. MAR04326, EC 6.3.2.3
   ATP + gamma-glutamyl-cysteine + glycine → ADP + GSH + H+ + Pi  (cytosol)
   Genes: GSS
   Evidence: PMID 10978506, 11080313, 2888673

9. MAR08769, EC 2.3.2.2
   alanine [cytosol] + GSH [cytosol] → (5-L-glutamyl)-L-amino acid [extracellular] + cys-gly [extracellular]
   Genes: GGT5 or GGT1 or GGTLC2 or GGT7 or GGT2P or GGTLC1 or GGT6

10. MAR08770, EC 2.3.2.4
   (5-L-glutamyl)-L-amino acid [extracellular] → 5-oxoproline [cytosol] + alanine [cytosol]
   Genes: GGCT or GGACT

11. MAR03889, EC 3.5.2.9
   5-oxoproline + ATP + 2 H2O → ADP + glutamate + H+ + Pi  (cytosol)
   Genes: OPLAH
   Evidence: PMID 10078874, 9516961 Closed in the default model.

12. MAR04329, EC 3.4.11.1, 3.4.11.2
   cys-gly + H2O → cysteine + glycine  (extracellular)
   Genes: LAP3 or NPEPPS or ANPEP
   Evidence: PMID 16189153, 9751082 Closed in the default model.

13. MAR04708, EC 2.3.2.4
   gamma-glutamyl-cysteine → 5-oxoproline + cysteine  (cytosol)
   Genes: GGCT or GGACT
   Evidence: PMID 6137189

14. MAR04120, EC 1.11.1.9, 1.11.1.15
   2 GSH + H2O2 → GSSG + 2 H2O  (extracellular)
   Genes: GPX7 or PRDX1 or PRDX6 or PRDX5 or GPX8 or PRDX3 or GPX4 or PRDX2 or GPX2 or GPX6 or GPX3 or GPX5 or GPX1
   Evidence: PMID 12427732, 2229017, 25178, 28781, 4209402, 6882790, 7437054

15. MAR04176, EC 2.3.2.2, 3.4.11.4
   GSH + H2O → cys-gly + glutamate  (extracellular)
   Genes: GGT5 or GGT1 or GGTLC2 or GGT7 or GGT2P or GGT6 or GGTLC3
   Evidence: PMID 1968061, 3511062 Closed in the default model.

16. MAR03869, EC 1.8.1.7
   GSSG + H+ + NADH → 2 GSH + NAD+  (mitochondria)
   Genes: GSR
   Evidence: PMID 10781871, 12821209, 237878, 31912, 4380255, 8981046, 9621574

17. MAR04121, EC 1.11.1.9, 1.11.1.15
   2 GSH + H2O2 → GSSG + 2 H2O  (mitochondria)
   Genes: GPX7 or PRDX1 or PRDX6 or PRDX5 or GPX8 or PRDX3 or GPX4 or PRDX2 or GPX2 or GPX6 or GPX3 or GPX5 or GPX1
   Evidence: PMID 12427732, 2229017, 25178, 28781, 4209402, 6882790, 7437054 Closed in the default model.